Cardiolipin Biosynthesis CL(12:0/15:0/i-22:0/i-22:0) (SMP0190617)

Organism: Homo sapiens
Category: Metabolite Pathway / Metabolic

Summary:
Cardiolipin (CL) is an important component of the inner mitochondrial membrane where it constitutes about 20% of the total lipid composition. It is essential for the optimal function of numerous enzymes that are involved in mitochondrial energy metabolism (Wikipedia). Cardiolipin biosynthesis occurs mainly in the mitochondria, but there also exists an alternative synthesis route for CDP-diacylglycerol that takes place in the endoplasmic reticulum. This second route may supplement this pathway. All membrane-localized enzymes are coloured dark green in the image. First, dihydroxyacetone phosphate (or glycerone phosphate) from glycolysis is used by the cytosolic enzyme glycerol-3-phosphate dehydrogenase [NAD(+)] to synthesize sn-glycerol 3-phosphate. Second, the mitochondrial outer membrane enzyme glycerol-3-phosphate acyltransferase esterifies an acyl-group to the sn-1 position of sn-glycerol 3-phosphate to form 1-acyl-sn-glycerol 3-phosphate (lysophosphatidic acid or LPA). Third, the enzyme 1-acyl-sn-glycerol-3-phosphate acyltransferase converts LPA into phosphatidic acid (PA or 1,2-diacyl-sn-glycerol 3-phosphate) by esterifying an acyl-group to the sn-2 position of the glycerol backbone. PA is then transferred to the inner mitochondrial membrane to continue cardiolipin synthesis. Fourth, magnesium-dependent phosphatidate cytidylyltransferase catalyzes the conversion of PA into CDP-diacylglycerol. Fifth, CDP-diacylglycerol--glycerol-3-phosphate 3-phosphatidyltransferase synthesizes phosphatidylglycerophosphate (PGP). Sixth, phosphatidylglycerophosphatase and protein-tyrosine phosphatase dephosphorylates PGP to form phosphatidylglycerol (PG). Last, cardiolipin synthase catalyzes the synthesis of cardiolipin by transferring a phosphatidyl group from a second CDP-diacylglycerol to PG. It requires a divalent metal cation cofactor.

Reactions among these elements:
1. Dihydroxyacetone phosphate + NADH => Glycerol 3-phosphate + NAD; catalyst: Glycerol-3-phosphate dehydrogenase [NAD(+)], cytoplasmic (GPD1)
2. Lauroyl-CoA + Glycerol 3-phosphate => Coenzyme A + LysoPA(12:0/0:0); catalyst: Glycerol-3-phosphate acyltransferase (GPAM), glycerol-3-phosphate acyltransferase

Proteins:
Glycerol-3-phosphate dehydrogenase [NAD(+)], cytoplasmic (GPD1, P21695); 1-Acyl-sn-glycerol-3-phosphate acyltransferase epsilon (AGPAT5, Q9NUQ2); Phosphatidate cytidylyltransferase 2 (CDS2, O95674); CDP-diacylglycerol--glycerol-3-phosphate 3-phosphatidyltransferase, mitochondrial (PGS1, Q32NB8); Phosphatidylglycerophosphatase and protein-tyrosine phosphatase 1 (PTPMT1, Q8WUK0); Cardiolipin synthase (CRLS1, Q9UJA2); Glycerol-3-phosphate acyltransferase

Genes in the diagram:
GPAM

Metabolites:
CDP-DG(12:0/15:0); CDP-DG(i-22:0/i-22:0); Coenzyme A; Cytidine monophosphate; Cytidine triphosphate; Dihydroxyacetone phosphate; Glycerol 3-phosphate; Hydrogen Ion; Lauroyl-CoA; LysoPA(12:0/0:0); NAD; NADH; PA(12:0/15:0); Pentadecanoyl-CoA; PG(16:0/16:0); PGP(12:0/15:0); Phosphate; Pyrophosphate; Water

References:
PMID 16678169, PMID 21173190, PMID 22409430, PMID 18238778, PMID 16460752, PMID 24549054, PMID 7772607, PMID 14702039, PMID 17974005